Glycosphingolipid biosynthesis-ganglio series in Homo sapiens
Subsystem of blankName (saracardoso/Metabolic_Models), a genome-scale metabolic model of Homo sapiens. It holds 32 reactions and 24 genes.

1. MAR00815, EC 2.4.1.92
   LacCer pool + UDP-N-acetyl-D-galactosamine → GA2 + H+ + UDP  (cytosol)
   Genes: B4GALNT1 Closed in the default model.

2. MAR00816, EC 2.4.1.62
   GA2 + UDP-galactose → GA1 + H+ + UDP  (cytosol)
   Genes: B3GALT4

3. MAR00817, EC 2.4.99.4
   CMP-N-acetylneuraminate + GA1 → CMP + GM1b + H+  (cytosol)
   Genes: ST3GAL1 or ST3GAL4 or ST3GAL2 Closed in the default model.

4. MAR00822, EC 2.4.99.-
   CMP-N-acetylneuraminate + GM1b → CMP + GD1c + H+  (cytosol)
   Genes: ST8SIA5 Closed in the default model.

5. MAR00823, EC 2.4.99.-, 2.4.99.7
   CMP-N-acetylneuraminate + GM1b → CMP + GD1a + H+  (cytosol)
   Genes: ST6GALNAC5 or ST6GALNAC4 or ST6GALNAC6 or ST6GALNAC3 Closed in the default model.

6. MAR00838, EC 3.2.1.18
   GD1a + H2O → GM1 + N-acetylneuraminate  (cytosol)
   Genes: NEU2 or NEU3 or NEU4 or NEU1 Closed in the default model.

7. MAR00830, EC 3.2.1.23
   GM1 + H2O → galactose + GM2  (cytosol)
   Genes: LCT and GLB1L and GLB1 and TMPPE

8. MAR00828, EC 3.2.1.52
   GM2 + H2O → GM3 + N-acetylgalactosamine  (cytosol)
   Genes: HEXB or HEXD or HEXA Closed in the default model.

9. MAR00825, EC 3.2.1.18
   GM3 + H2O → LacCer pool + N-acetylneuraminate  (cytosol)
   Genes: NEU2 or NEU3 or NEU4 or NEU1

10. MAR00824, EC 2.4.99.9
   CMP-N-acetylneuraminate + LacCer pool → CMP + GM3 + H+  (cytosol)
   Genes: ST3GAL5

11. MAR00827, EC 2.4.1.92
   GM3 + UDP-N-acetyl-D-galactosamine → GM2 + H+ + UDP  (cytosol)
   Genes: B4GALNT1 Closed in the default model.

12. MAR00829, EC 2.4.1.62
   GM2 + UDP-galactose → GM1 + H+ + UDP  (cytosol)
   Genes: B3GALT4

13. MAR00837, EC 2.4.99.4
   CMP-N-acetylneuraminate + GM1 → CMP + GD1a + H+  (cytosol)
   Genes: ST3GAL1 or ST3GAL4 or ST3GAL2 Closed in the default model.

14. MAR00839, EC 2.4.99.-
   CMP-N-acetylneuraminate + GD1a → CMP + GT1a + H+  (cytosol)
   Genes: ST8SIA5 Closed in the default model.

15. MAR00854, EC 2.4.99.8
   CMP-N-acetylneuraminate + GT1a → CMP + GQ1b + H+  (cytosol)
   Genes: ST8SIA1 Closed in the default model.

16. MAR00847, EC 3.2.1.18
   GQ1b + H2O → GT1b + N-acetylneuraminate  (cytosol)
   Genes: NEU2 or NEU3 or NEU4 or NEU1

17. MAR00845, EC 3.2.1.18
   GT1b + H2O → GD1b + N-acetylneuraminate  (cytosol)
   Genes: NEU2 or NEU3 or NEU4 or NEU1 Closed in the default model.

18. MAR00844, EC 2.4.99.4
   CMP-N-acetylneuraminate + GD1b → CMP + GT1b + H+  (cytosol)
   Genes: ST3GAL1 or ST3GAL4 or ST3GAL2 Closed in the default model.

19. MAR00846, EC 2.4.99.-
   CMP-N-acetylneuraminate + GT1b → CMP + GQ1b + H+  (cytosol)
   Genes: ST8SIA5 Closed in the default model.

20. MAR00848, EC 2.4.99.-
   CMP-N-acetylneuraminate + GT1b → CMP + GQ1balpha + H+  (cytosol)
   Genes: ST6GALNAC6

21. MAR00853, EC 2.4.99.8
   CMP-N-acetylneuraminate + GD1a → CMP + GT1b + H+  (cytosol)
   Genes: ST8SIA1 Closed in the default model.

22. MAR00852, EC 2.4.99.8
   CMP-N-acetylneuraminate + GM1 → CMP + GD1b + H+  (cytosol)
   Genes: ST8SIA1 Closed in the default model.

23. MAR00850, EC 3.2.1.18
   GM2 + H2O → GA2 + N-acetylneuraminate  (cytosol)
   Genes: NEU2 or NEU3 or NEU4 or NEU1

24. MAR00821, EC 3.2.1.52
   GA2 + H2O → LacCer pool + N-acetylgalactosamine  (cytosol)
   Genes: HEXB or HEXD or HEXA Closed in the default model.

25. MAR00849, EC 2.4.99.9
   CMP-N-acetylneuraminate + GA2 → CMP + GM2 + H+  (cytosol)
   Genes: ST6GALNAC2 or ST3GAL5 Closed in the default model.

26. MAR00851, EC 2.4.99.8
   CMP-N-acetylneuraminate + GM2 → CMP + GD2 + H+  (cytosol)
   Genes: ST8SIA1 Closed in the default model.

27. MAR00843, EC 2.4.1.62
   GD2 + UDP-galactose → GD1b + H+ + UDP  (cytosol)
   Genes: B3GALT4

28. MAR00841, EC 2.4.99.8
   CMP-N-acetylneuraminate + GM3 → CMP + GD3 + H+  (cytosol)
   Genes: ST8SIA1 Closed in the default model.

29. MAR00842, EC 2.4.1.92
   GD3 + UDP-N-acetyl-D-galactosamine → GD2 + H+ + UDP  (cytosol)
   Genes: B4GALNT1

30. MAR00855, EC 2.4.99.8, 2.4.99.-
   CMP-N-acetylneuraminate + GD3 → CMP + GT3 + H+  (cytosol)
   Genes: ST8SIA5 or ST8SIA1 Closed in the default model.

31. MAR00819, EC 3.2.1.23
   GA1 + H2O → GA2 + galactose  (cytosol)
   Genes: LCT and GLB1L and GLB1 and TMPPE Closed in the default model.

32. MAR00820, EC 2.4.99.9
   CMP-N-acetylneuraminate + GA1 → CMP + GM1 + H+  (cytosol)
   Genes: ST3GAL5